Fusobacterium_mortiferum (ChildrenGutMicrobialGEMs): Reactions with no subsystem (part 1 of 3)
Organism: Fusobacterium mortiferum
478 reactions.

1. Dipeptide transport via ABC system (met-ala), EC 3.A.1.5.-
   ATP [cytosol] + H2O [cytosol] + met-L-ala-L [extracellular] → H+ [cytosol] + ADP [cytosol] + met-L-ala-L [cytosol] + Phosphate [cytosol]

2. aminopeptidase
   H+ + H2O + met-L-ala-L ⇌ L-Methionine + L-Alanine  (cytosol)

3. aminopeptidase
   H2O + ala-L-Thr-L ⇌ L-Threonine + L-Alanine  (cytosol)

4. aminopeptidase
   H2O + ala-L-glu-L ⇌ L-Alanine + L-Glutamate  (cytosol)

5. GLUt4i
   Na+ [extracellular] + L-Glutamate [extracellular] ⇌ Na+ [cytosol] + L-Glutamate [cytosol]

6. GLUt2
   L-Glutamate [extracellular] + H+ [extracellular] ⇌ H+ [cytosol] + L-Glutamate [cytosol]

7. aminopeptidase
   H2O + gly-glu-L ⇌ Glycine + L-Glutamate  (cytosol)

8. Hydrogenobyrinate  <=> Hydrogenobyrinate a,c diamide
   2 ATP + H2O + 2 L-Glutamine + Hydrogenobyrinate ⇌ PPi + 2 ADP + 2 L-Glutamate + Hydrogenobyrinate diamide  (cytosol)

9. 4-Hydroxy-L-glutamate:2-oxoglutarate aminotransferase, EC 2.6.1.1
   2-Oxoglutarate + 4-Hydroxy-L-glutamate ⇌ L-Glutamate + 4-Hydroxy-2-oxoglutarate  (cytosol)

10. 10-Formyltetrahydrofolate:L-glutamate ligase (ADP-forming), EC 6.3.2.12
   ATP + L-Glutamate + 10-Formyltetrahydrofolate → H+ + ADP + Phosphate + 10-Formyl-THF-L-glutamate  (cytosol)

11. GramNegativeBiomass auto biomass
   0.211073 L-Threonine + 0.50987 Glycine + 40.1102 ATP + 0.00911813 dCTP + 0.00309647 CoA + 0.246697 L-Arginine + 0.00309647 NAD + 0.0229303 TTP + 0.127801 L-Methionine + 35.5403 H2O + 0.427934 L-Alanine + 0.00309647 ACP + 0.00309647 Pyridoxal phosphate + 0.352233 L-Valine + 0.00309647 NADP + 0.00309647 Mg + 0.00309647 Menaquinone 8 + 0.135407 GTP + 0.00309647 fe3 + 0.00309647 Riboflavin + 0.219088 L-Glutamate + 0.00911813 dGTP + 0.200831 L-Aspartate + 0.010648 Dianteisoheptadecanoylphosphatidylglycerol + 0.179456 L-Serine + 0.00309647 Siroheme + 0.00309647 Fe2+ + 0.0841036 CTP + 0.184355 L-Proline + 0.0250106 Bactoprenyl diphosphate + 0.0250106 Peptidoglycan polymer (n subunits) + 0.0761465 L-Cysteine + 0.219088 L-Glutamine + 0.285438 L-Lysine + 0.0229303 dATP + 0.00309647 GSH + 0.00309647 Spermidine + 0.375389 L-Leucine + 0.120677 L-Tyrosine + 0.00309647 Tetrahydrofolate + 0.00309647 K+ + 0.00309647 S-Adenosyl-L-methionine + Protein biosynthesis + 0.00309647 5-Methyltetrahydrofolate + 0.00309647 10-Formyltetrahydrofolate + 0.0908319 UTP + DNA replication + 0.00309647 Co2+ + 0.200831 L-Asparagine + 0.010648 Isoheptadecanoylcardiolipin (B. subtilis) + 0.010648 Diisoheptadecanoylphosphatidylglycerol + 0.00309647 FAD + 0.010648 Anteisoheptadecanoylcardiolipin (B. subtilis) + 0.00309647 TPP + RNA transcription + 0.241799 L-Isoleucine + 0.154519 L-Phenylalanine + 0.010648 Dianteisoheptadecanoylphosphatidylethanolamine + 0.00309647 2-Demethylmenaquinone 8 + 0.00309647 Ubiquinone-8 + 0.0792636 L-Histidine + 0.00309647 Cl- + 0.010648 Diisoheptadecanoylphosphatidylethanolamine + 0.010648 phosphatidylethanolamine dioctadecanoyl + 0.00309647 Sulfate + 0.00309647 Cu2+ + 0.010648 Stearoylcardiolipin (B. subtilis) + 0.010648 Phosphatidylglycerol dioctadecanoyl + 0.00309647 Putrescine + 0.00309647 Zn2+ + 0.0250106 core oligosaccharide lipid A + 0.00309647 Mn2+ + 0.0472019 L-Tryptophan + 0.00309647 Ca2+ + 0.00309647 Calomide + 0.00309647 Heme → 0.484615 PPi + 40 H+ + 40 ADP + 39.9969 Phosphate + 0.0250106 Peptidoglycan polymer (n-1 subunits) + 0.00309647 Dimethylbenzimidazole + 0.00309647 apo-ACP + 0.00309647 Cobinamide + Biomass  (cytosol)

12. Peptidoglycan subunit synthesis
   Peptidoglycan polymer (n-1 subunits) + Undecaprenyl-diphospho-N-acetylmuramoyl--N-acetylglucosamine-L-ala-D-glu-meso-2-6-diaminopimeloyl-D-ala-D-ala ⇌ Bactoprenyl diphosphate + Peptidoglycan polymer (n subunits)  (cytosol)

13. aminopeptidase, EC 3.4.13.18
   H2O + gly-asp-L ⇌ Glycine + L-Aspartate  (cytosol)

14. Gly-Cys aminopeptidase, EC 3.4.11.2
   H2O + Gly-Cys ⇌ Glycine + L-Cysteine  (cytosol)

15. aminopeptidase
   H2O + gly-asn-L ⇌ Glycine + L-Asparagine  (cytosol)

16. Gly-Leu aminopeptidase, EC 3.4.11.2
   H2O + Gly-Leu ⇌ Glycine + L-Leucine  (cytosol)

17. aminopeptidase, EC 3.4.13.18
   H2O + L-alanylglycine ⇌ Glycine + L-Alanine  (cytosol)

18. aminopeptidase, EC 3.4.13.18
   H2O + Gly-Gln ⇌ Glycine + L-Glutamine  (cytosol)

19. Gly-Phe aminopeptidase, EC 3.4.11.2
   H2O + Gly-Phe ⇌ Glycine + L-Phenylalanine  (cytosol)

20. Gly-Try aminopeptidase, EC 3.4.11.2
   H2O + Gly-Tyr ⇌ Glycine + L-Tyrosine  (cytosol)

21. glycine reversible transport via sodium symport
   Na+ [extracellular] + Glycine [extracellular] ⇌ Glycine [cytosol] + Na+ [cytosol]

22. aminopeptidase, EC 3.4.13.18
   H2O + Gly-Met ⇌ Glycine + L-Methionine  (cytosol)

23. thiazole phosphate synthesis
   ATP + 1-deoxy-D-xylulose5-phosphate + L-Cysteine + L-Tyrosine → PPi + CO2 + H2O + L-Alanine + 4-Hydroxy-benzylalcohol + AMP + 4-Methyl-5--2-phosphoethyl-thiazole  (cytosol)

24. aminopeptidase, EC 3.4.13.18
   H2O + ala-L-asp-L ⇌ L-Alanine + L-Aspartate  (cytosol)

25. L-alanine transport in via proton symport
   H+ [extracellular] + L-Alanine [extracellular] ⇌ H+ [cytosol] + L-Alanine [cytosol]

26. aminopeptidase, EC 3.4.13.18
   H2O + Ala-His ⇌ L-Alanine + L-Histidine  (cytosol)

27. Sodium-alaninie symporter
   Na+ [extracellular] + L-Alanine [extracellular] ⇌ L-Alanine [cytosol] + Na+ [cytosol]

28. aminopeptidase, EC 3.4.13.18
   H2O + Ala-Gln ⇌ L-Alanine + L-Glutamine  (cytosol)

29. rxn05144
   Glyceraldehyde3-phosphate + L-Glutamine + D-Ribulose5-phosphate → 2 H+ + 3 H2O + Phosphate + Pyridoxal phosphate + L-Glutamate  (cytosol)

30. para-aminobenzoate synthetase component II
   L-Glutamine + Chorismate → H+ + L-Glutamate + Pyruvate + ABEE  (cytosol)
   Genes: unknown gene

31. cellobiose transport via PEP:Pyr PTS
   Phosphoenolpyruvate [cytosol] + CELB [extracellular] ⇌ Pyruvate [cytosol] + cellobiose 6-phoshate [cytosol]

32. Galactitol transport via PEP:Pyr PTS
   Phosphoenolpyruvate [cytosol] + Dulcose [extracellular] ⇌ Pyruvate [cytosol] + Galactitol 1-phosphate [cytosol]

33. Glucose-phosphotransferase (PTS) system
   Phosphoenolpyruvate [cytosol] + D-Glucose [extracellular] ⇌ Pyruvate [cytosol] + D-glucose-6-phosphate [cytosol]

34. D-fructose transport via PEP:Pyr PTS
   Phosphoenolpyruvate [cytosol] + D-Fructose [extracellular] ⇌ Pyruvate [cytosol] + D-fructose-1-phosphate [cytosol]

35. salicin transport via PEP:Pyr PTS
   Phosphoenolpyruvate [cytosol] + Salicin [extracellular] ⇌ Pyruvate [cytosol] + Salicin-6P [cytosol]

36. mannitol transport via PEP:Pyr PTS
   Phosphoenolpyruvate [cytosol] + D-Mannitol [extracellular] ⇌ Pyruvate [cytosol] + D-mannitol-1-phosphate [cytosol]

37. D-sorbitol transport via PEP:Pyr PTS
   Phosphoenolpyruvate [cytosol] + Sorbitol [extracellular] ⇌ Pyruvate [cytosol] + Sorbitol 6-phosphate [cytosol]

38. D-glucosamine transport via PEP:Pyr PTS
   Phosphoenolpyruvate [cytosol] + GLUM [extracellular] ⇌ Pyruvate [cytosol] + D-Glucosamine phosphate [cytosol]

39. rxn05938, EC 1.2.7.1
   H+ + CO2 + Acetyl-CoA + Reducedferredoxin ⇌ CoA + Pyruvate + Oxidizedferredoxin  (cytosol)

40. 2-Acetolactate pyruvate-lyase (carboxylating), EC 2.2.1.6
   ALCTT + TPP ⇌ Pyruvate + 2-Hydroxyethyl-ThPP  (cytosol)

41. N-Acetyl-D-glucosamine transport via PEP:Pyr PTS
   Phosphoenolpyruvate [cytosol] + N-Acetyl-D-glucosamine [extracellular] ⇌ N-Acetyl-D-glucosamine 6-phosphate [cytosol] + Pyruvate [cytosol]

42. trehalose transport via PEP:Pyr PTS, EC 2.7.1.69
   Phosphoenolpyruvate [cytosol] + TRHL [extracellular] ⇌ Pyruvate [cytosol] + Trehalose 6-phosphate [cytosol]

43. D-mannose transport via PEP:Pyr PTS
   Phosphoenolpyruvate [cytosol] + D-Mannose [extracellular] ⇌ Pyruvate [cytosol] + D-mannose-6-phosphate [cytosol]

44. sucrose transport via PEP:Pyr PTS
   Phosphoenolpyruvate [cytosol] + Sucrose [extracellular] ⇌ Pyruvate [cytosol] + 6-Phosphosucrose [cytosol]

45. maltose transport via PEP:Pyr PTS
   Phosphoenolpyruvate [cytosol] + Maltose [extracellular] ⇌ Pyruvate [cytosol] + maltose-6-phosphate [cytosol]

46. arbutin transport via PEP:Pyr PTS
   Phosphoenolpyruvate [cytosol] + Ursin [extracellular] ⇌ Pyruvate [cytosol] + Arbutin-6P [cytosol]

47. Arbutin 6-phosphate glucohydrolase, EC 3.2.1.86
   H2O + Arbutin-6P ⇌ D-glucose-6-phosphate + Quinol  (cytosol)

48. D-Glucose-6-phosphate ketol-isomerase, EC 5.3.1.9
   D-glucose-6-phosphate ⇌ D-fructose-6-phosphate  (cytosol)

49. D-Mannose-6-phosphate ketol-isomerase, EC 5.3.1.8
   D-mannose-6-phosphate ⇌ D-fructose-6-phosphate  (cytosol)

50. ATP:D-fructose 6-phosphotransferase, EC 2.7.1.1
   ATP + D-Fructose ⇌ ADP + D-fructose-6-phosphate  (cytosol)

51. (S)-2-Aceto-2-hydroxybutanoate pyruvate-lyase (carboxylating), EC 2.2.1.6
   2-Oxobutyrate + 2-Hydroxyethyl-ThPP ⇌ 2-Aceto-2-hydroxybutanoate + TPP  (cytosol)

52. Hydrogen-sulfide:ferredoxin oxidoreductase, EC 1.8.7.1
   3 H2O + H2S + 3 Oxidizedferredoxin ⇌ 7 H+ + Sulfite + 3 Reducedferredoxin  (cytosol)

53. Salicin 6-phosphate glucohydrolase, EC 3.2.1.86
   H2O + Salicin-6P → D-glucose-6-phosphate + Saligenin  (cytosol)

54. 6-Phospho-beta-D-glucosyl-(1,4)-D-gluxose glucohydrolase, EC 3.2.1.86
   H2O + cellobiose 6-phoshate → D-Glucose + D-glucose-6-phosphate  (cytosol)

55. Lactose galactohydrolase, EC 3.2.1.108
   H2O + LACT ⇌ D-Glucose + Galactose  (cytosol)

56. Amylomaltase (maltotriose), EC 2.4.1.25
   Maltose + Amylotriose ⇌ D-Glucose + Maltotetraose  (cytosol)

57. Amylomaltase (maltohexaose), EC 2.4.1.25
   Maltose + Maltohexaose ⇌ D-Glucose + Maltoheptaose  (cytosol)

58. Amylomaltase (maltotetraose), EC 2.4.1.25
   Maltose + Maltotetraose ⇌ D-Glucose + Maltopentaose  (cytosol)

59. beta-glucosidase (methyl-alpha-D-glucoside), EC 3.2.1.21
   H2O + alpha-Methyl-D-glucoside ⇌ D-Glucose + Methanol  (cytosol)

60. xylose isomerase, EC 5.3.1.5
   D-Glucose ⇌ D-Fructose  (cytosol)

61. Amylomaltase (maltopentaose), EC 2.4.1.25
   Maltose + Maltopentaose ⇌ D-Glucose + Maltohexaose  (cytosol)

62. beta-glucosidase, EC 3.2.1.21
   H2O + beta-Methylglucoside ⇌ D-Glucose + Methanol  (cytosol)

63. 4-hydroxy-benzyl-alcohol dehydrogenase
   NAD + 4-Hydroxy-benzylalcohol → H+ + NADH + p-Hydroxybenzaldehyde  (cytosol)
   Genes: unknown gene

64. Branched chain amino acid:H+ symporter (Leucine)
   H+ [extracellular] + L-Leucine [extracellular] ⇌ H+ [cytosol] + L-Leucine [cytosol]

65. L-Valine-ABC transport, EC 3.6.3.22
   ATP [cytosol] + H2O [cytosol] + L-Valine [extracellular] → H+ [cytosol] + ADP [cytosol] + Phosphate [cytosol] + L-Valine [cytosol]

66. L-valine transport in via proton symport
   L-Valine [extracellular] + H+ [extracellular] ⇌ H+ [cytosol] + L-Valine [cytosol]

67. Dipeptide transport via ABC system (ala-leu), EC 3.6.3.23
   ATP [cytosol] + H2O [cytosol] + Ala-Leu [extracellular] → H+ [cytosol] + ADP [cytosol] + Phosphate [cytosol] + Ala-Leu [cytosol]

68. aminopeptidase, EC 3.4.13.18
   H2O + Ala-Leu → L-Alanine + L-Leucine  (cytosol)

69. Deoxyribose transport via ABC system, EC 3.6.3.17
   ATP [cytosol] + H2O [cytosol] + Thyminose [extracellular] → H+ [cytosol] + ADP [cytosol] + Phosphate [cytosol] + Thyminose [cytosol]

70. Gly-Cys ABC transporters, EC 3.A.1.5.-
   ATP [cytosol] + H2O [cytosol] + Gly-Cys [extracellular] → ADP [cytosol] + Phosphate [cytosol] + Gly-Cys [cytosol]

71. L-methionine R-oxide transport via ABC system
   ATP [cytosol] + H2O [cytosol] + L-methionine R-oxide [extracellular] → H+ [cytosol] + ADP [cytosol] + Phosphate [cytosol] + L-methionine R-oxide [cytosol]

72. iron (III) dicitrate transport via ABC system
   ATP [cytosol] + H2O [cytosol] + fe3 [extracellular] + 2 Citrate [extracellular] → H+ [cytosol] + ADP [cytosol] + Phosphate [cytosol] + fe3 [cytosol] + 2 Citrate [cytosol]

73. Citrate oxaloacetate-lyase ((pro-3S)-CH2COO- -->acetate), EC 4.1.3.6
   Citrate ⇌ Acetate + Oxaloacetate  (cytosol)

74. citrate uptake, EC 2.A.1.6.-
   Citrate [extracellular] + H+ [extracellular] ⇌ H+ [cytosol] + Citrate [cytosol]

75. 2-Methylpropanoyl-CoA:oxygen 2,3-oxidoreductase, EC 1.3.99.2
   2 Isobutyryl-CoA + O2 → 2 H2O + 2 Methacrylyl-CoA  (cytosol)

76. NCAIR synthetase and NCAIR mutase
   ATP + AIR + H2CO3 → H+ + ADP + Phosphate + 5'-Phosphoribosyl-4-carboxy-5-aminoimidazole  (cytosol)

77. diacylglycerol kinase (n-C16:0), EC 2.7.1.107
   ATP + 1,2-Diacyl-sn-glycerol dihexadecanoyl ⇌ ADP + 1,2-dihexadecanoyl-sn-glycerol 3-phosphate  (cytosol)

78. CDP-diacylglycerol synthetase (n-C16:0), EC 2.7.7.41
   1,2-dihexadecanoyl-sn-glycerol 3-phosphate + CTP ⇌ PPi + CDP-1,2-dihexadecanoylglycerol  (cytosol)

79. Phosphatidylserine syntase (n-C16:0), EC 2.7.8.8
   L-Serine + CDP-1,2-dihexadecanoylglycerol → H+ + CMP + phosphatidylserine dihexadecanoyl  (cytosol)

80. Phosphatidylserine decarboxylase (n-C16:0), EC 4.1.1.65
   2 H+ + phosphatidylserine dihexadecanoyl ⇌ CO2 + phosphatidylethanolamine dihexadecanoyl  (cytosol)

81. Phosphatidylglycerol synthase (n-C16:0), EC 2.7.8.5
   Glycerol-3-phosphate + CDP-1,2-dihexadecanoylglycerol ⇌ CMP + Phosphatidylglycerophosphate dihexadecanoyl  (cytosol)

82. phosphatidylglycerol phosphate phosphatase (n-C16:0), EC 3.1.3.27
   H2O + Phosphatidylglycerophosphate dihexadecanoyl → H+ + Phosphate + Phosphatidylglycerol dihexadecanoyl  (cytosol)

83. palmitoyl-cardiolipin synthase
   2 Phosphatidylglycerol dihexadecanoyl ⇌ Glycerol + Palmitoylcardiolipin (B. subtilis)  (cytosol)

84. isopentadecanoyl-cardiolipin synthase
   2 Diisopentadecanoylphosphatidylglycerol ⇌ Isopentadecanoylcardiolipin (B. subtilis) + Glycerol  (cytosol)

85. isoheptadecanoyl-cardiolipin synthase
   2 Diisoheptadecanoylphosphatidylglycerol ⇌ Glycerol + Isoheptadecanoylcardiolipin (B. subtilis)  (cytosol)

86. anteisoheptadecanoyl-cardiolipin synthase
   2 Dianteisoheptadecanoylphosphatidylglycerol ⇌ Glycerol + Anteisoheptadecanoylcardiolipin (B. subtilis)  (cytosol)

87. anteisopentadecanoyl-cardiolipin synthase
   2 Dianteisopentadecanoylphosphatidylglycerol ⇌ Glycerol + Anteisopentadecanoylcardiolipin (B. subtilis)  (cytosol)

88. glycerol transport in/out via diffusion reversible
   Glycerol [cytosol] ⇌ Glycerol [extracellular]

89. myristoyl-cardiolipin synthase
   2 Phosphatidylglycerol ditetradecanoyl ⇌ Glycerol + Myristoylcardiolipin (B. subtilis)  (cytosol)

90. isohexadecanoyl-cardiolipin synthase
   2 Diisohexadecanoylphosphatidylglycerol ⇌ Glycerol + Isohexadecanoylcardiolipin (B. subtilis)  (cytosol)

91. isotetradecanoyl-cardiolipin synthase
   2 Diisotetradecanoylphosphatidylglycerol ⇌ Glycerol + Isotetradecanoylcardiolipin (B. subtilis)  (cytosol)

92. stearoyl-cardiolipin synthase
   2 Phosphatidylglycerol dioctadecanoyl ⇌ Glycerol + Stearoylcardiolipin (B. subtilis)  (cytosol)

93. INSt2r
   Inosine [extracellular] + H+ [extracellular] ⇌ H+ [cytosol] + Inosine [cytosol]

94. methanesulfonate transport via ABC system
   ATP [cytosol] + H2O [cytosol] + methanesulfonate [extracellular] → H+ [cytosol] + ADP [cytosol] + Phosphate [cytosol] + methanesulfonate [cytosol]

95. Orthophosphate-ABC transport, EC 3.6.3.27
   ATP [cytosol] + H2O [cytosol] + Phosphate [extracellular] ⇌ H+ [cytosol] + ADP [cytosol] + 2 Phosphate [cytosol]

96. 3-Oxooctodecanoyl-ACP:malonyl-[acyl-carrier-protein] C-acyltransferase (decarboxylating), EC 2.3.1.0
   H+ + hexadecanoyl-acp + Malonyl-acyl-carrierprotein- → CO2 + ACP + 3-Oxooctodecanoyl-ACP  (cytosol)

97. 2-methylpropionyl-CoA:[acyl-carrier-protein] transferase, EC 2.3.1.0
   ACP + Isobutyryl-CoA ⇌ CoA + isobutyryl-ACP  (cytosol)

98. 2-methylpropionyl-ACP:malonyl-[acyl-carrier-protein] C-acyltransferase (decarboxylating), EC 2.3.1.0
   H+ + isobutyryl-ACP + Malonyl-acyl-carrierprotein- → CO2 + ACP + 4-methyl-3-oxo-pentanoyl-ACP  (cytosol)

99. hexadecanoyl-ACP:[acyl-carrier-protein] transferase, EC 2.3.1.2
   CoA + hexadecanoyl-acp ⇌ ACP + Palmitoyl-CoA  (cytosol)

100. palmitoyl-1-acylglycerol-3-phosphate O-acyltransferase, EC 2.3.1.51
   Palmitoyl-CoA + 1-hexadecanoyl-sn-glycerol 3-phosphate → CoA + 1,2-dihexadecanoyl-sn-glycerol 3-phosphate  (cytosol)

101. palmitoyl-glycerol-3-phosphate O-acyltransferase, EC 2.3.1.15
   Glycerol-3-phosphate + Palmitoyl-CoA → CoA + 1-hexadecanoyl-sn-glycerol 3-phosphate  (cytosol)

102. 1-hexadecanoyl-sn-glycerol 3-phosphate O-acyltransferase (n-C16:0), EC 2.3.1.51
   1-hexadecanoyl-sn-glycerol 3-phosphate + Palmitoyl-ACP → ACP + 1,2-dihexadecanoyl-sn-glycerol 3-phosphate  (cytosol)

103. 13-methyl-tetra-decanoyl-ACP:[acyl-carrier-protein] transferase, EC 2.3.1.0
   CoA + 13-methyl-tetra-decanoyl-ACP ⇌ ACP + fa3coa  (cytosol)

104. isopentadecanoyl-1-acylglycerol-3-phosphate O-acyltransferase, EC 2.3.1.51
   fa3coa + 1-isopentadecanoyl-sn-glycerol 3-phosphate → CoA + 1,2-diisopentadecanoyl-sn-glycerol 3-phosphate  (cytosol)

105. isopentadecanoyl-Diacylglycerol kinase, EC 2.7.1.107
   ATP + 1,2-Diisopentadecanoyl-sn-glycerol ⇌ ADP + 1,2-diisopentadecanoyl-sn-glycerol 3-phosphate  (cytosol)

106. isopentadecanoyl-phosphatidate cytidylyltransferase, EC 2.7.7.41
   CTP + 1,2-diisopentadecanoyl-sn-glycerol 3-phosphate ⇌ PPi + CDP-1,2-diisopentadecanoylglycerol  (cytosol)

107. isopentadecanoyl-CDPdiacylglycerol-serine O-phosphatidyltransferase, EC 2.7.8.8
   L-Serine + CDP-1,2-diisopentadecanoylglycerol → H+ + CMP + Diisopentadecanoylphosphatidylserine  (cytosol)

108. isopentadecanoyl-phosphatidylserine decarboxylase, EC 4.1.1.65
   2 H+ + Diisopentadecanoylphosphatidylserine ⇌ CO2 + Diisopentadecanoylphosphatidylethanolamine  (cytosol)

109. isopentadecanoyl-CDPdiacylglycerol:sn-glycerol-3-phosphate 3-phosphatidyltransferase, EC 2.7.8.5
   Glycerol-3-phosphate + CDP-1,2-diisopentadecanoylglycerol ⇌ CMP + Diisopentadecanoylphosphatidylglycerophosphate  (cytosol)

110. isopentadecanoyl-Phosphatidylglycerophosphate phosphohydrolase, EC 3.1.3.27
   H2O + Diisopentadecanoylphosphatidylglycerophosphate → H+ + Phosphate + Diisopentadecanoylphosphatidylglycerol  (cytosol)

111. isopentadecanoyl-glycerol-3-phosphate O-acyltransferase, EC 2.3.1.15
   Glycerol-3-phosphate + fa3coa → CoA + 1-isopentadecanoyl-sn-glycerol 3-phosphate  (cytosol)

112. 14-methyl-hexa-decanoyl-ACP:[acyl-carrier-protein] transferase, EC 2.3.1.0
   CoA + 14-methyl-hexa-decanoyl-ACP ⇌ fa12coa + ACP  (cytosol)

113. anteisoheptadecanoyl-1-acylglycerol-3-phosphate O-acyltransferase, EC 2.3.1.51
   1-anteisoheptadecanoyl-sn-glycerol 3-phosphate + fa12coa → 1,2-dianteisoheptadecanoyl-sn-glycerol 3-phosphate + CoA  (cytosol)

114. anteisoheptadecanoyl-phosphatidate cytidylyltransferase, EC 2.7.7.41
   1,2-dianteisoheptadecanoyl-sn-glycerol 3-phosphate + CTP ⇌ PPi + CDP-1,2-dianteisoheptadecanoylglycerol  (cytosol)

115. anteisoheptadecanoyl-CDPdiacylglycerol-serine O-phosphatidyltransferase, EC 2.7.8.8
   L-Serine + CDP-1,2-dianteisoheptadecanoylglycerol → H+ + CMP + Dianteisoheptadecanoylphosphatidylserine  (cytosol)

116. anteisoheptadecanoyl-phosphatidylserine decarboxylase, EC 4.1.1.65
   2 H+ + Dianteisoheptadecanoylphosphatidylserine ⇌ CO2 + Dianteisoheptadecanoylphosphatidylethanolamine  (cytosol)

117. anteisoheptadecanoyl-CDPdiacylglycerol:sn-glycerol-3-phosphate 3-phosphatidyltransferase, EC 2.7.8.5
   Glycerol-3-phosphate + CDP-1,2-dianteisoheptadecanoylglycerol ⇌ CMP + Dianteisoheptadecanoylphosphatidylglycerophosphate  (cytosol)

118. anteisoheptadecanoyl-Phosphatidylglycerophosphate phosphohydrolase, EC 3.1.3.27
   H2O + Dianteisoheptadecanoylphosphatidylglycerophosphate → H+ + Phosphate + Dianteisoheptadecanoylphosphatidylglycerol  (cytosol)

119. anteisoheptadecanoyl-Diacylglycerol kinase, EC 2.7.1.107
   ATP + 1,2-Dianteisoheptadecanoyl-sn-glycerol ⇌ ADP + 1,2-dianteisoheptadecanoyl-sn-glycerol 3-phosphate  (cytosol)

120. anteisoheptadecanoyl-glycerol-3-phosphate O-acyltransferase, EC 2.3.1.15
   fa12coa + Glycerol-3-phosphate → 1-anteisoheptadecanoyl-sn-glycerol 3-phosphate + CoA  (cytosol)

121. stearyl-ACP:[acyl-carrier-protein] transferase, EC 2.3.1.3
   CoA + Octodecanoyl-ACP ⇌ ACP + strcoa  (cytosol)

122. stearoyl-glycerol-3-phosphate O-acyltransferase, EC 2.3.1.15
   Glycerol-3-phosphate + strcoa → CoA + 1-octadecanoyl-sn-glycerol 3-phosphate  (cytosol)

123. 1-octadecanoyl-sn-glycerol 3-phosphate O-acyltransferase (n-C18:0), EC 2.3.1.51
   Octadecanoyl-ACP + 1-octadecanoyl-sn-glycerol 3-phosphate → ACP + 1,2-dioctadecanoyl-sn-glycerol 3-phosphate  (cytosol)

124. 3-methylbutanoyl-CoA:[acyl-carrier-protein] transferase, EC 2.3.1.0
   ACP + Isovaleryl-CoA ⇌ CoA + isovaleryl-ACP  (cytosol)

125. 3-methylbutanoyl-ACP:malonyl-[acyl-carrier-protein] C-acyltransferase (decarboxylating), EC 2.3.1.0
   H+ + Malonyl-acyl-carrierprotein- + isovaleryl-ACP → CO2 + ACP + 5-methyl-3-oxo-hexanoyl-ACP  (cytosol)

126. 14-methyl-pentadecanoyl-ACP:[acyl-carrier-protein] transferase, EC 2.3.1.0
   CoA + 14-methyl-pentadecanoyl-ACP ⇌ ACP + fa6coa  (cytosol)

127. isohexadecanoyl-1-acylglycerol-3-phosphate O-acyltransferase, EC 2.3.1.51
   1-isohexadecanoyl-sn-glycerol 3-phosphate + fa6coa → CoA + 1,2-diisohexadecanoyl-sn-glycerol 3-phosphate  (cytosol)

128. isohexadecanoyl-phosphatidate cytidylyltransferase, EC 2.7.7.41
   1,2-diisohexadecanoyl-sn-glycerol 3-phosphate + CTP ⇌ PPi + CDP-1,2-diisohexadecanoylglycerol  (cytosol)

129. isohexadecanoyl-CDPdiacylglycerol:sn-glycerol-3-phosphate 3-phosphatidyltransferase, EC 2.7.8.5
   CDP-1,2-diisohexadecanoylglycerol + Glycerol-3-phosphate ⇌ CMP + Diisohexadecanoylphosphatidylglycerophosphate  (cytosol)

130. isohexadecanoyl-Phosphatidylglycerophosphate phosphohydrolase, EC 3.1.3.27
   H2O + Diisohexadecanoylphosphatidylglycerophosphate → H+ + Phosphate + Diisohexadecanoylphosphatidylglycerol  (cytosol)

131. isohexadecanoyl-CDPdiacylglycerol-serine O-phosphatidyltransferase, EC 2.7.8.8
   L-Serine + CDP-1,2-diisohexadecanoylglycerol → H+ + CMP + Diisohexadecanoylphosphatidylserine  (cytosol)

132. isohexadecanoyl-phosphatidylserine decarboxylase, EC 4.1.1.65
   2 H+ + Diisohexadecanoylphosphatidylserine ⇌ CO2 + Diisohexadecanoylphosphatidylethanolamine  (cytosol)

133. isohexadecanoyl-Diacylglycerol kinase, EC 2.7.1.107
   ATP + 1,2-Diisohexadecanoyl-sn-glycerol ⇌ ADP + 1,2-diisohexadecanoyl-sn-glycerol 3-phosphate  (cytosol)

134. isohexadecanoyl-glycerol-3-phosphate O-acyltransferase, EC 2.3.1.15
   Glycerol-3-phosphate + fa6coa → CoA + 1-isohexadecanoyl-sn-glycerol 3-phosphate  (cytosol)

135. 12-methyl-tridecanoyl-ACP:[acyl-carrier-protein] transferase, EC 2.3.1.0
   CoA + 12-methyl-tridecanoyl-ACP ⇌ ACP + fa1coa  (cytosol)

136. isotetradecanoyl-glycerol-3-phosphate O-acyltransferase, EC 2.3.1.15
   Glycerol-3-phosphate + fa1coa → CoA + 1-isotetradecanoyl-sn-glycerol 3-phosphate  (cytosol)

137. isotetradecanoyl-1-acylglycerol-3-phosphate O-acyltransferase, EC 2.3.1.51
   fa1coa + 1-isotetradecanoyl-sn-glycerol 3-phosphate → CoA + 1,2-diisotetradecanoyl-sn-glycerol 3-phosphate  (cytosol)

138. isotetradecanoyl-Diacylglycerol kinase, EC 2.7.1.107
   ATP + 1,2-Diisotetradecanoyl-sn-glycerol ⇌ ADP + 1,2-diisotetradecanoyl-sn-glycerol 3-phosphate  (cytosol)

139. isotetradecanoyl-phosphatidate cytidylyltransferase, EC 2.7.7.41
   CTP + 1,2-diisotetradecanoyl-sn-glycerol 3-phosphate ⇌ PPi + CDP-1,2-diisotetradecanoylglycerol  (cytosol)

140. isotetradecanoyl-CDPdiacylglycerol:sn-glycerol-3-phosphate 3-phosphatidyltransferase, EC 2.7.8.5
   Glycerol-3-phosphate + CDP-1,2-diisotetradecanoylglycerol ⇌ CMP + Diisotetradecanoylphosphatidylglycerophosphate  (cytosol)

141. isotetradecanoyl-Phosphatidylglycerophosphate phosphohydrolase, EC 3.1.3.27
   H2O + Diisotetradecanoylphosphatidylglycerophosphate → H+ + Phosphate + Diisotetradecanoylphosphatidylglycerol  (cytosol)

142. isotetradecanoyl-CDPdiacylglycerol-serine O-phosphatidyltransferase, EC 2.7.8.8
   L-Serine + CDP-1,2-diisotetradecanoylglycerol → H+ + CMP + Diisotetradecanoylphosphatidylserine  (cytosol)

143. isotetradecanoyl-phosphatidylserine decarboxylase, EC 4.1.1.65
   2 H+ + Diisotetradecanoylphosphatidylserine ⇌ CO2 + Diisotetradecanoylphosphatidylethanolamine  (cytosol)

144. 12-methyl-tetra-decanoyl-ACP:[acyl-carrier-protein] transferase, EC 2.3.1.0
   CoA + 12-methyl-tetra-decanoyl-ACP ⇌ ACP + fa4coa  (cytosol)

145. anteisopentadecanoyl-glycerol-3-phosphate O-acyltransferase, EC 2.3.1.15
   Glycerol-3-phosphate + fa4coa → CoA + 1-anteisopentadecanoyl-sn-glycerol 3-phosphate  (cytosol)

146. anteisopentadecanoyl-1-acylglycerol-3-phosphate O-acyltransferase, EC 2.3.1.51
   fa4coa + 1-anteisopentadecanoyl-sn-glycerol 3-phosphate → CoA + 1,2-dianteisopentadecanoyl-sn-glycerol 3-phosphate  (cytosol)

147. anteisopentadecanoyl-Diacylglycerol kinase, EC 2.7.1.107
   ATP + 1,2-Dianteisopentadecanoyl-sn-glycerol ⇌ ADP + 1,2-dianteisopentadecanoyl-sn-glycerol 3-phosphate  (cytosol)

148. anteisopentadecanoyl-phosphatidate cytidylyltransferase, EC 2.7.7.41
   CTP + 1,2-dianteisopentadecanoyl-sn-glycerol 3-phosphate ⇌ PPi + CDP-1,2-dianteisopentadecanoylglycerol  (cytosol)

149. anteisopentadecanoyl-CDPdiacylglycerol-serine O-phosphatidyltransferase, EC 2.7.8.8
   L-Serine + CDP-1,2-dianteisopentadecanoylglycerol → H+ + CMP + Dianteisopentadecanoylphosphatidylserine  (cytosol)

150. anteisopentadecanoyl-phosphatidylserine decarboxylase, EC 4.1.1.65
   2 H+ + Dianteisopentadecanoylphosphatidylserine ⇌ CO2 + Dianteisopentadecanoylphosphatidylethanolamine  (cytosol)

151. anteisopentadecanoyl-CDPdiacylglycerol:sn-glycerol-3-phosphate 3-phosphatidyltransferase, EC 2.7.8.5
   CDP-1,2-dianteisopentadecanoylglycerol + Glycerol-3-phosphate ⇌ CMP + Dianteisopentadecanoylphosphatidylglycerophosphate  (cytosol)

152. anteisopentadecanoyl-Phosphatidylglycerophosphate phosphohydrolase, EC 3.1.3.27
   H2O + Dianteisopentadecanoylphosphatidylglycerophosphate → H+ + Phosphate + Dianteisopentadecanoylphosphatidylglycerol  (cytosol)

153. 2-methylbutanoyl-CoA:[acyl-carrier-protein] transferase, EC 2.3.1.0
   ACP + 2-Methylbutyryl-CoA ⇌ CoA + 2-methylbutyryl-ACP  (cytosol)

154. 4-methyl-3-oxo-hexanoyl-ACP:malonyl-[acyl-carrier-protein] C-acyltransferase (decarboxylating), EC 2.3.1.0
   H+ + Malonyl-acyl-carrierprotein- + 2-methylbutyryl-ACP → CO2 + ACP + 4-methyl-3-oxo-hexanoyl-ACP  (cytosol)

155. tetradecanoyl-ACP:[acyl-carrier-protein] transferase, EC 2.3.1.1
   CoA + Myristoyl-ACP ⇌ ACP + Myristoyl-CoA  (cytosol)

156. myristoyl-glycerol-3-phosphate O-acyltransferase, EC 2.3.1.15
   Glycerol-3-phosphate + Myristoyl-CoA → CoA + 1-tetradecanoyl-sn-glycerol 3-phosphate  (cytosol)

157. myristoyl-1-acylglycerol-3-phosphate O-acyltransferase, EC 2.3.1.51
   1-tetradecanoyl-sn-glycerol 3-phosphate + Myristoyl-CoA → CoA + 1,2-ditetradecanoyl-sn-glycerol 3-phosphate  (cytosol)